# Microbial metabolism in diverse environments - Streptomyces cyaneochromogenes (part 2 of 3)
KEGG pathway scya01120
Organism: Streptomyces cyaneochromogenes (Prokaryotes > Bacteria > Actinomycetota > Streptomyces)
Projected from a reference pathway through KEGG orthologs, so not all of it need apply to this organism.

Further reactions
- 10-Formyltetrahydrofolate <=> 5,10-Methenyltetrahydrofolate. 5,10-Methenyltetrahydrofolate + H2O <=> 10-Formyltetrahydrofolate + H+ (R01655, EC 3.5.4.9). Catalysed by methylenetetrahydrofolate dehydrogenase (NADP+) / methenyltetrahydrofolate cyclohydrolase: EJ357_02875, EJ357_07085, EJ357_28460, EJ357_37770.
- 5,10-Methenyltetrahydrofolate <=> 5,10-Methylenetetrahydrofolate. 5,10-Methylenetetrahydrofolate + NADP+ <=> 5,10-Methenyltetrahydrofolate + NADPH (R01220, EC 1.5.1.5). Catalysed by methylenetetrahydrofolate dehydrogenase (NADP+) / methenyltetrahydrofolate cyclohydrolase: EJ357_02875, EJ357_07085, EJ357_28460, EJ357_37770.
- 5,10-Methylenetetrahydrofolate <=> 5-Methyltetrahydrofolate. 5-Methyltetrahydrofolate + NAD+ <=> 5,10-Methylenetetrahydrofolate + NADH + H+ (R07168, EC 1.5.1.54). Catalysed by methylenetetrahydrofolate reductase (NADH): EJ357_07125, metF (EJ357_12340).
- L-Lysine <=> Cadaverine. L-Lysine <=> Cadaverine + CO2 (R00462, EC 4.1.1.18). Catalysed by lysine decarboxylase: EJ357_16800.
- Maleamate <=> Maleic acid. Maleic acid + Ammonia <=> Maleamate + H2O (R03540, EC 3.5.1.107). Catalysed by maleamate amidohydrolase: EJ357_22515.
- Maleic acid <=> Fumarate (R01087, EC 5.2.1.1). Catalysed by maleate isomerase: EJ357_17010.
- (2R)-O-Phospho-3-sulfolactate <=> (2R)-3-Sulfolactate. (2R)-O-Phospho-3-sulfolactate + H2O <=> (2R)-3-Sulfolactate + Orthophosphate (R05789, EC 3.1.3.71). Catalysed by 2-phosphosulfolactate phosphatase: EJ357_45470.
- (2R)-3-Sulfolactate <=> 3-Sulfopyruvate. (2R)-3-Sulfolactate + NAD+ <=> 3-Sulfopyruvate + NADH + H+ (R07136, EC 1.1.1.37). Catalysed by malate dehydrogenase: EJ357_28480.
- D-Galactonate <=> 2-Dehydro-3-deoxy-D-galactonate. D-Galactonate <=> 2-Dehydro-3-deoxy-D-galactonate + H2O (R03033, EC 4.2.1.6). Catalysed by galactonate dehydratase: EJ357_14170.
- 3,4-Dihydroxyphenylacetate <=> 2-Hydroxy-5-carboxymethylmuconate semialdehyde. 3,4-Dihydroxyphenylacetate + Oxygen <=> 2-Hydroxy-5-carboxymethylmuconate semialdehyde (R03303, EC 1.13.11.15). Catalysed by 3,4-dihydroxyphenylacetate 2,3-dioxygenase: EJ357_37725.
- 5-Carboxymethyl-2-hydroxymuconate <=> 5-Carboxy-2-oxohept-3-enedioate (R04379, EC 5.3.3.10). Catalysed by 5-carboxymethyl-2-hydroxymuconate isomerase: EJ357_13040.
- 3-Oxopropanoate <=> Acetyl-CoA. 3-Oxopropanoate + CoA + NAD+ <=> Acetyl-CoA + CO2 + NADH + H+ (R00705, EC 1.2.1.18, 1.2.1.27). Catalysed by malonate-semialdehyde dehydrogenase (acetylating) / methylmalonate-semialdehyde dehydrogenase: mmsA (EJ357_16445), EJ357_41115.
- 3-Oxopropanoate <=> Acetyl-CoA. 3-Oxopropanoate + CoA + NADP+ <=> Acetyl-CoA + CO2 + NADPH + H+ (R00706, EC 1.2.1.18). Catalysed by malonate-semialdehyde dehydrogenase (acetylating) / methylmalonate-semialdehyde dehydrogenase: mmsA, EJ357_41115.
- D-Fructose 6-phosphate <=> D-Fructose 1,6-bisphosphate. ATP + D-Fructose 6-phosphate <=> ADP + D-Fructose 1,6-bisphosphate (R00756, EC 2.7.1.11). Catalysed by ATP-dependent phosphofructokinase / diphosphate-dependent phosphofructokinase: EJ357_06580, EJ357_12430, EJ357_31925, EJ357_43535.
- 2-Oxo-2,3-dihydrofuran-5-acetate <=> 3-Oxoadipate. 2-Oxo-2,3-dihydrofuran-5-acetate + H2O <=> 3-Oxoadipate (R02991, EC 3.1.1.24). Catalysed by 3-oxoadipate enol-lactonase / 4-carboxymuconolactone decarboxylase: pcaC (EJ357_38250), pcaD (EJ357_40185).
- (Z)-But-2-ene-1,2,3-tricarboxylate <=> (2S,3R)-3-Hydroxybutane-1,2,3-tricarboxylate. (2S,3R)-3-Hydroxybutane-1,2,3-tricarboxylate <=> (Z)-But-2-ene-1,2,3-tricarboxylate + H2O (R04425, EC 4.2.1.99). Catalysed by aconitate hydratase A / 2-methylisocitrate dehydratase: acnA.
- Acetaldehyde <=> Acetate. Acetaldehyde + NAD+ + H2O <=> Acetate + NADH + H+ (R00710, EC 1.2.1.3). Catalysed by aldehyde dehydrogenase (NAD+): EJ357_09675, EJ357_13645, EJ357_25995, EJ357_29095, EJ357_38230, EJ357_45735, EJ357_46145.
- Acetate <=> Acetyl-CoA. ATP + Acetate + CoA <=> ADP + Acetyl-CoA + Orthophosphate (R00229, EC 6.2.1.13). Catalysed by acetate---CoA ligase (ADP-forming): EJ357_03120, EJ357_20000.
- Acetaldehyde <=> Acetate. Acetaldehyde + NADP+ + H2O <=> Acetate + NADPH + H+ (R00711, EC 1.2.1.-). Catalysed by aldehyde dehydrogenase: EJ357_06415.
- Glycolate <=> Glyoxylate. Glycolate + Oxygen <=> Glyoxylate + Hydrogen peroxide (R00475, EC 1.1.3.15). Catalysed by glycolate dehydrogenase FAD-linked subunit: EJ357_17525.
- Glycolate <=> Glyoxylate. Glycolate + Acceptor <=> Glyoxylate + Reduced acceptor (R00476, EC 1.1.99.14). Catalysed by glycolate dehydrogenase FAD-linked subunit: EJ357_17525.
- Fumarate + Acetoacetate <=> 4-Fumarylacetoacetate. Acetoacetate + Fumarate <=> 4-Fumarylacetoacetate + H2O (R01364, EC 3.7.1.2). Catalysed by fumarylacetoacetase: fahA (EJ357_27220).
- (S)-Malate <=> Glyoxylate. (S)-Malate + CoA <=> Acetyl-CoA + H2O + Glyoxylate (R00472, EC 2.3.3.9). Catalysed by malate synthase: EJ357_37635, EJ357_38775.
- Pyruvate <=> Phosphoenolpyruvate. ATP + Pyruvate <=> ADP + Phosphoenolpyruvate (R00200, EC 2.7.1.40). Catalysed by pyruvate kinase: pyk (EJ357_11780), pyk (EJ357_31910).
- Phosphoenolpyruvate <=> Enolpyruvoyl-2-diphospho-5'-guanosine. Phosphoenolpyruvate + GTP <=> Enolpyruvoyl-2-diphospho-5'-guanosine + Diphosphate (R12646, EC 2.7.7.105). Catalysed by 2-phospho-L-lactate/phosphoenolpyruvate guanylyltransferase: cofC.
- Enolpyruvoyl-2-diphospho-5'-guanosine + 7,8-Didemethyl-8-hydroxy-5-deazariboflavin <=> Dehydro coenzyme F420-0. Enolpyruvoyl-2-diphospho-5'-guanosine + 7,8-Didemethyl-8-hydroxy-5-deazariboflavin <=> GMP + Dehydro coenzyme F420-0 (R12648, EC 2.7.8.28). Catalysed by LPPG:FO 2-phospho-L-lactate transferase: EJ357_18275.
- Dehydro coenzyme F420-0 <=> Coenzyme F420-0. Coenzyme F420-0 + FMN <=> Dehydro coenzyme F420-0 + Reduced FMN (R12720, EC 1.3.8.17). Catalysed by dehydro coenzyme F420 reductase / coenzyme F420-0:L-glutamate ligase / coenzyme F420-1:gamma-L-glutamate ligase: EJ357_18280.
- Pyruvate <=> Acetyl-CoA. Pyruvate + CoA + NAD+ <=> Acetyl-CoA + CO2 + NADH + H+ (R00209, EC 1.2.1.104). Catalysed by pyruvate dehydrogenase E1 component subunit alpha: pdhA (EJ357_43395); pyruvate dehydrogenase E1 component subunit beta: EJ357_43400; pyruvate dehydrogenase E1 component: aceE (EJ357_12840), aceE (EJ357_13915); dihydrolipoyl dehydrogenase: lpdA (EJ357_12825), lpdA (EJ357_39495), lpdA (EJ357_41585); pyruvate dehydrogenase E2 component (dihydrolipoyllysine-residue acetyltransferase): sucB (EJ357_12830), EJ357_43405.
- Succinate semialdehyde <=> Succinate. Succinate semialdehyde + NAD+ + H2O <=> Succinate + NADH + H+ (R00713, EC 1.2.1.16). Catalysed by succinate-semialdehyde dehydrogenase / glutarate-semialdehyde dehydrogenase: EJ357_06540, EJ357_28200, EJ357_45675.
- Succinate semialdehyde <=> Succinate. Succinate semialdehyde + NADP+ + H2O <=> Succinate + NADPH + H+ (R00714, EC 1.2.1.16, 1.2.1.79). Catalysed by succinate-semialdehyde dehydrogenase / glutarate-semialdehyde dehydrogenase: EJ357_06540, EJ357_28200, EJ357_45675.
- (S)-3-Hydroxybutanoyl-CoA <=> Acetoacetyl-CoA. (S)-3-Hydroxybutanoyl-CoA + NADP+ <=> Acetoacetyl-CoA + NADPH + H+ (R01976, EC 1.1.1.157). Catalysed by 3-hydroxybutyryl-CoA dehydrogenase: EJ357_03105, EJ357_08820, EJ357_23525, EJ357_31650, EJ357_38690, EJ357_38770.
- Oxaloacetate <=> Phosphoenolpyruvate. GTP + Oxaloacetate <=> GDP + Phosphoenolpyruvate + CO2 (R00431, EC 4.1.1.32). Catalysed by phosphoenolpyruvate carboxykinase (GTP): EJ357_29415.
- Oxaloacetate <=> Phosphoenolpyruvate. ITP + Oxaloacetate <=> IDP + Phosphoenolpyruvate + CO2 (R00726, EC 4.1.1.32). Catalysed by phosphoenolpyruvate carboxykinase (GTP): EJ357_29415.
- Adipate semialdehyde <=> Adipate. Adipate semialdehyde + NADP+ + H2O <=> Adipate + NADPH + H+ (R05099, EC 1.2.1.4). Catalysed by NADP-dependent aldehyde dehydrogenase: EJ357_10760.
- L-Glutamate <=> L-Glutamine. 2 L-Glutamate + NADP+ <=> L-Glutamine + 2-Oxoglutarate + NADPH + H+ (R00114, EC 1.4.1.13). Catalysed by glutamate synthase (NADPH) large chain: EJ357_11925; glutamate synthase (NADPH) small chain: EJ357_11460, EJ357_11920.
- L-Glutamate <=> 2-Oxoglutarate. L-Glutamate + NAD+ + H2O <=> 2-Oxoglutarate + Ammonia + NADH + H+ (R00243, EC 1.4.1.2, 1.4.1.3). Catalysed by glutamate dehydrogenase (NAD(P)+): EJ357_40645; glutamate dehydrogenase: EJ357_18045.
- 2-Oxoglutarate <=> Succinyl-CoA. 2-Oxoglutarate + CoA + NAD+ <=> Succinyl-CoA + CO2 + NADH + H+ (R08549, EC 1.2.1.105). Catalysed by dihydrolipoyl dehydrogenase: lpdA; multifunctional 2-oxoglutarate metabolism enzyme: EJ357_31235.
- L-Glutamate <=> 4-Aminobutanoate. L-Glutamate <=> 4-Aminobutanoate + CO2 (R00261, EC 4.1.1.15). Catalysed by glutamate decarboxylase: EJ357_26015.
- 4-Aminobutanoate <=> Succinate semialdehyde. 4-Aminobutanoate + 2-Oxoglutarate <=> Succinate semialdehyde + L-Glutamate (R01648, EC 2.6.1.19). Catalysed by 4-aminobutyrate aminotransferase: EJ357_38315, EJ357_45665; 4-aminobutyrate aminotransferase / (S)-3-amino-2-methylpropionate transaminase / 5-aminovalerate transaminase: gabT.
- L-Glutamate <=> L-Glutamyl-tRNA(Glu). tRNA(Glu) + L-Glutamate + ATP <=> L-Glutamyl-tRNA(Glu) + Diphosphate + AMP (R05578, EC 6.1.1.17). Catalysed by glutamyl-tRNA synthetase: EJ357_32745.
- L-Glutamyl-tRNA(Glu) <=> (S)-4-Amino-5-oxopentanoate. L-Glutamyl-tRNA(Glu) + NADPH + H+ <=> (S)-4-Amino-5-oxopentanoate + tRNA(Glu) + NADP+ (R04109, EC 1.2.1.70). Catalysed by glutamyl-tRNA reductase: EJ357_26485.
- (S)-4-Amino-5-oxopentanoate <=> 5-Aminolevulinate. 5-Aminolevulinate <=> (S)-4-Amino-5-oxopentanoate (R02272, EC 5.4.3.8). Catalysed by glutamate-1-semialdehyde 2,1-aminomutase: hemL (EJ357_26795), EJ357_37055.
- 5-Aminolevulinate <=> Porphobilinogen. 2 5-Aminolevulinate <=> Porphobilinogen + 2 H2O (R00036, EC 4.2.1.24). Catalysed by porphobilinogen synthase: hemB (EJ357_26535).
- Porphobilinogen <=> Hydroxymethylbilane. 4 Porphobilinogen + H2O <=> Hydroxymethylbilane + 4 Ammonia (R00084, EC 2.5.1.61). Catalysed by hydroxymethylbilane synthase: EJ357_26490, hemC (EJ357_44930).
- Hydroxymethylbilane <=> Uroporphyrinogen III. Hydroxymethylbilane <=> Uroporphyrinogen III + H2O (R03165, EC 4.2.1.75). Catalysed by uroporphyrinogen-III synthase: EJ357_17745; uroporphyrinogen III methyltransferase / synthase: EJ357_26495.
- Uroporphyrinogen III <=> Precorrin 2. 2 S-Adenosyl-L-methionine + Uroporphyrinogen III <=> 2 S-Adenosyl-L-homocysteine + Precorrin 2 (R03194, EC 2.1.1.107). Catalysed by uroporphyrin-III C-methyltransferase / precorrin-2 dehydrogenase / sirohydrochlorin ferrochelatase: cobA (EJ357_08600); uroporphyrinogen III methyltransferase / synthase: EJ357_26495.
- Precorrin 2 <=> Sirohydrochlorin. Precorrin 2 + NAD+ <=> Sirohydrochlorin + NADH + H+ (R03947, EC 1.3.1.76). Catalysed by uroporphyrin-III C-methyltransferase / precorrin-2 dehydrogenase / sirohydrochlorin ferrochelatase: cobA.
- Isocitrate <=> Glyoxylate. Isocitrate <=> Succinate + Glyoxylate (R00479, EC 4.1.3.1). Catalysed by isocitrate/methylisocitrate lyase: aceA (EJ357_38780).
- 3-Phospho-D-glycerate <=> 3-Phosphonooxypyruvate. 3-Phospho-D-glycerate + NAD+ <=> 3-Phosphonooxypyruvate + NADH + H+ (R01513, EC 1.1.1.95). Catalysed by D-3-phosphoglycerate dehydrogenase / 2-oxoglutarate reductase: EJ357_15865, EJ357_32470.
- D-Fructose 6-phosphate <=> D-Erythrose 4-phosphate. D-Fructose 6-phosphate + Orthophosphate <=> Acetyl phosphate + D-Erythrose 4-phosphate + H2O (R00761, EC 4.1.2.22). Catalysed by xylulose-5-phosphate/fructose-6-phosphate phosphoketolase: EJ357_44865.
- D-Fructose 6-phosphate <=> D-Fructose 1,6-bisphosphate. Diphosphate + D-Fructose 6-phosphate <=> Orthophosphate + D-Fructose 1,6-bisphosphate (R00764, EC 2.7.1.90). Catalysed by ATP-dependent phosphofructokinase / diphosphate-dependent phosphofructokinase: EJ357_06580, EJ357_12430, EJ357_31925, EJ357_43535.
- D-Ribose 5-phosphate <=> 5-Phospho-alpha-D-ribose 1-diphosphate. ATP + D-Ribose 5-phosphate <=> AMP + 5-Phospho-alpha-D-ribose 1-diphosphate (R01049, EC 2.7.6.1). Catalysed by ribose-phosphate pyrophosphokinase: EJ357_03425, EJ357_18855.
- L-Serine <=> 5,10-Methylenetetrahydromethanopterin. L-Serine + 5,6,7,8-Tetrahydromethanopterin <=> 5,10-Methylenetetrahydromethanopterin + Glycine + H2O (R09099, EC 2.1.2.1). Catalysed by glycine hydroxymethyltransferase: EJ357_07045, EJ357_28600, EJ357_31560, EJ357_32230.
- 2-Phospho-D-glycerate <=> 3-Phospho-D-glycerate (R01518, EC 5.4.2.11). Catalysed by 2,3-bisphosphoglycerate-dependent phosphoglycerate mutase: EJ357_21000.
- alpha-D-Glucose 6-phosphate <=> beta-D-Fructose 6-phosphate (R02740, EC 5.3.1.9). Catalysed by glucose-6-phosphate isomerase: EJ357_11245, EJ357_39785.
- Homogentisate <=> 4-Maleylacetoacetate. Homogentisate + Oxygen <=> 4-Maleylacetoacetate (R02519, EC 1.13.11.5). Catalysed by homogentisate 1,2-dioxygenase: EJ357_09725.
- Benzene-1,2,4-triol <=> 2-Maleylacetate. Benzene-1,2,4-triol + Oxygen <=> 2-Maleylacetate (R03891, EC 1.13.11.37). Catalysed by hydroxyquinol 1,2-dioxygenase: EJ357_04125, EJ357_37245.
- Benzene-1,2,4-triol <=> 3-Hydroxy-cis,cis-muconate. Benzene-1,2,4-triol + Oxygen <=> 3-Hydroxy-cis,cis-muconate (R04061, EC 1.13.11.37). Catalysed by hydroxyquinol 1,2-dioxygenase: EJ357_04125, EJ357_37245.
- Maleylpyruvate <=> 3-Fumarylpyruvate (R03868, EC 5.2.1.4). Catalysed by maleylpyruvate isomerase: EJ357_11325.
- 4-Hydroxybenzoate <=> Phenol. 4-Hydroxybenzoate <=> Phenol + CO2 (R01238, EC 4.1.1.61). Catalysed by flavin prenyltransferase: EJ357_26885.
- 3,4-Dihydroxybenzoate <=> 3-Carboxy-cis,cis-muconate. 3,4-Dihydroxybenzoate + Oxygen <=> 3-Carboxy-cis,cis-muconate (R01631, EC 1.13.11.3). Catalysed by protocatechuate 3,4-dioxygenase, alpha subunit: pcaG (EJ357_40195); protocatechuate 3,4-dioxygenase, beta subunit: pcaH (EJ357_40200).
- Formate <=> CO2. Formate + NAD+ <=> H+ + CO2 + NADH (R00519, EC 1.17.1.9). Catalysed by formate dehydrogenase major subunit: EJ357_43315; formate dehydrogenase subunit gamma: EJ357_09505.
- 4-Hydroxybenzoate <=> 3,4-Dihydroxybenzoate. 4-Hydroxybenzoate + Oxygen + NADPH + H+ <=> 3,4-Dihydroxybenzoate + NADP+ + H2O (R01298, EC 1.14.13.2). Catalysed by p-hydroxybenzoate 3-monooxygenase: EJ357_04010, EJ357_07175, EJ357_18625.
- Formaldehyde <=> Formate. Formaldehyde + NAD+ + H2O <=> Formate + NADH + H+ (R00604, EC 1.2.1.46). Catalysed by glutathione-independent formaldehyde dehydrogenase: EJ357_04405.
- S-(Hydroxymethyl)glutathione <=> S-Formylglutathione. S-(Hydroxymethyl)glutathione + NAD+ <=> S-Formylglutathione + NADH + H+ (R06983, EC 1.1.1.284). Catalysed by S-(hydroxymethyl)glutathione dehydrogenase / alcohol dehydrogenase: EJ357_09670, EJ357_13560.
- 3-Hydroxybenzaldehyde <=> 3-Hydroxybenzoate. 3-Hydroxybenzaldehyde + NAD+ + H2O <=> 3-Hydroxybenzoate + NADH + H+ (R07667, EC 1.2.1.28). Catalysed by benzaldehyde dehydrogenase (NAD): EJ357_04005.
- 4-Hydroxybenzaldehyde <=> 4-Hydroxybenzoate. 4-Hydroxybenzaldehyde + NAD+ + H2O <=> 4-Hydroxybenzoate + NADH + H+ (R01293, EC 1.2.1.28). Catalysed by benzaldehyde dehydrogenase (NAD): EJ357_04005.
- D-Gluconic acid <=> 6-Phospho-D-gluconate. ATP + D-Gluconic acid <=> ADP + 6-Phospho-D-gluconate (R01737, EC 2.7.1.12). Catalysed by gluconokinase: EJ357_09480.
- 2-Dehydro-3-deoxy-D-gluconate <=> (4S)-4,6-Dihydroxy-2,5-dioxohexanoate. 2-Dehydro-3-deoxy-D-gluconate + NAD+ <=> (4S)-4,6-Dihydroxy-2,5-dioxohexanoate + NADH + H+ (R01542, EC 1.1.1.127). Catalysed by 2-dehydro-3-deoxy-D-gluconate 5-dehydrogenase: EJ357_06165, EJ357_45955.
- L-Aspartate 4-semialdehyde <=> (2S,4S)-4-Hydroxy-2,3,4,5-tetrahydrodipicolinate. L-Aspartate 4-semialdehyde + Pyruvate <=> (2S,4S)-4-Hydroxy-2,3,4,5-tetrahydrodipicolinate + H2O (R10147, EC 4.3.3.7). Catalysed by 4-hydroxy-tetrahydrodipicolinate synthase: EJ357_10900, dapA (EJ357_11040), EJ357_15110, EJ357_29825, dapA (EJ357_33875).
- L-2,4-Diaminobutanoate <=> 1,3-Diaminopropane. L-2,4-Diaminobutanoate <=> 1,3-Diaminopropane + CO2 (R07650, EC 4.1.1.86). Catalysed by L-2,4-diaminobutyrate decarboxylase: EJ357_11800, EJ357_16800.
- Ectoine <=> 5-Hydroxyectoine. Ectoine + 2-Oxoglutarate + Oxygen <=> 5-Hydroxyectoine + Succinate + CO2 (R08050, EC 1.14.11.55). Catalysed by ectoine hydroxylase: thpD (EJ357_10705).
- 3-Hydroxypimeloyl-CoA <=> 3-Oxopimeloyl-CoA. 3-Hydroxypimeloyl-CoA + NAD+ <=> 3-Oxopimeloyl-CoA + NADH + H+ (R05305, EC 1.1.1.35). Catalysed by 3-hydroxyacyl-CoA dehydrogenase / enoyl-CoA hydratase / 3-hydroxybutyryl-CoA epimerase: EJ357_40390.
- 3-Oxopimeloyl-CoA <=> Glutaryl-CoA. 3-Oxopimeloyl-CoA + CoA <=> Glutaryl-CoA + Acetyl-CoA (R05586, EC 2.3.1.16). Catalysed by acetyl-CoA acyltransferase: EJ357_11875, EJ357_13705, EJ357_42500, EJ357_07260, EJ357_35665.
- Xanthine <=> Urate. Xanthine + NAD+ + H2O <=> Urate + NADH + H+ (R02103, EC 1.17.1.4). Catalysed by xanthine dehydrogenase small subunit: EJ357_22115; xanthine dehydrogenase large subunit: xdhB (EJ357_22110).
- Urate <=> 5-Hydroxyisourate. Urate + Oxygen + H2O <=> 5-Hydroxyisourate + Hydrogen peroxide (R02106, EC 1.7.3.3). Catalysed by urate oxidase: pucL (EJ357_37535).
- 5-Hydroxyisourate <=> 5-Hydroxy-2-oxo-4-ureido-2,5-dihydro-1H-imidazole-5-carboxylate. 5-Hydroxyisourate + H2O <=> 5-Hydroxy-2-oxo-4-ureido-2,5-dihydro-1H-imidazole-5-carboxylate (R06601, EC 3.5.2.17). Catalysed by 5-hydroxyisourate hydrolase: uraH (EJ357_37530).
- 5-Hydroxy-2-oxo-4-ureido-2,5-dihydro-1H-imidazole-5-carboxylate <=> (S)-Allantoin. 5-Hydroxy-2-oxo-4-ureido-2,5-dihydro-1H-imidazole-5-carboxylate <=> (S)-Allantoin + CO2 (R06604, EC 4.1.1.97). Catalysed by 2-oxo-4-hydroxy-4-carboxy-5-ureidoimidazoline decarboxylase: EJ357_28770, uraD (EJ357_37525).
- (S)-Allantoin <=> Allantoate. (S)-Allantoin + H2O <=> Allantoate (R02425, EC 3.5.2.5). Catalysed by allantoinase: allB (EJ357_37660).
- Allantoate <=> (S)-Ureidoglycolate + Urea. Allantoate + H2O <=> (S)-Ureidoglycolate + Urea (R02422, EC 3.5.3.4). Catalysed by allantoicase: alc (EJ357_37665).
- Urea <=> HCO3- + Ammonia. Urea + 2 H2O <=> HCO3- + 2 Ammonia (R13420, EC 3.5.1.5). Catalysed by urease subunit alpha: EJ357_06670, EJ357_32575; urease subunit beta: EJ357_06675; urease subunit gamma: EJ357_06680; urease subunit gamma/beta: ureA (EJ357_32570).
- Ammonia <=> L-Glutamine. ATP + L-Glutamate + Ammonia <=> ADP + Orthophosphate + L-Glutamine (R00253, EC 6.3.1.2). Catalysed by glutamine synthetase: EJ357_08930, glnA (EJ357_12920), EJ357_12975, glnA (EJ357_13110), EJ357_37700, EJ357_40795.
- (S)-Allantoin <=> (R)(-)-Allantoin (R03925, EC 5.1.99.3). Catalysed by allantoin racemase: EJ357_11595.
- 1,3,7-Trimethyluric acid <=> 3,6,8-Trimethylallantoin. 1,3,7-Trimethyluric acid + Oxygen + 2 H2O <=> 3,6,8-Trimethylallantoin + CO2 + Hydrogen peroxide (R07981, EC 1.7.3.3). Catalysed by urate oxidase: pucL.
- Acrylic acid <=> Acrylamide. Acrylic acid + Ammonia <=> Acrylamide + H2O (R05551, EC 3.5.1.4). Catalysed by amidase: EJ357_04475, EJ357_04860, EJ357_27280, EJ357_39500.
- Acrylamide <=> Acrylonitrile. Acrylamide <=> Acrylonitrile + H2O (R05379, EC 4.2.1.84). Catalysed by nitrile hydratase subunit alpha: nthA (EJ357_17535); nitrile hydratase subunit beta: EJ357_17545.
- 3'-Phosphoadenylyl sulfate <=> Adenylyl sulfate. 3'-Phosphoadenylyl sulfate + H2O <=> Adenylyl sulfate + Orthophosphate (R00508, EC 3.1.3.7). Catalysed by bifunctional oligoribonuclease and PAP phosphatase NrnA: EJ357_22625.
- O-Succinyl-L-homoserine + Hydrogen sulfide <=> L-Homocysteine + Succinate (R01288, EC 2.5.1.48). Catalysed by cystathionine gamma-synthase: EJ357_29310.
- 3-Oxoadipate <=> 2-Maleylacetate. 3-Oxoadipate + NAD+ <=> 2-Maleylacetate + NADH + H+ (R02988, EC 1.3.1.32). Catalysed by maleylacetate reductase: EJ357_04130, EJ357_37250.
- 3-Oxoadipate <=> 2-Maleylacetate. 3-Oxoadipate + NADP+ <=> 2-Maleylacetate + NADPH + H+ (R02989, EC 1.3.1.32). Catalysed by maleylacetate reductase: EJ357_04130, EJ357_37250.
- Anthranilate <=> Anthraniloyl-CoA. ATP + Anthranilate + CoA <=> AMP + Diphosphate + Anthraniloyl-CoA (R00982, EC 6.2.1.32). Catalysed by 2-aminobenzoate-CoA ligase: EJ357_35065.
- Anthraniloyl-CoA <=> 2-Amino-5-oxocyclohex-1-enecarbonyl-CoA. Anthraniloyl-CoA + Oxygen + 2 NADH + 2 H+ <=> 2-Amino-5-oxocyclohex-1-enecarbonyl-CoA + H2O + 2 NAD+ (R03998, EC 1.14.13.40). Catalysed by anthraniloyl-CoA monooxygenase: EJ357_35050.
- Anthraniloyl-CoA <=> 2-Amino-5-oxocyclohex-1-enecarbonyl-CoA. Anthraniloyl-CoA + Oxygen + 2 NADPH + 2 H+ <=> 2-Amino-5-oxocyclohex-1-enecarbonyl-CoA + H2O + 2 NADP+ (R03999, EC 1.14.13.40). Catalysed by anthraniloyl-CoA monooxygenase: EJ357_35050.
- Thiosulfate <=> Sulfite. Thiosulfate + Cyanide ion <=> Sulfite + Thiocyanate (R01931, EC 2.8.1.1). Catalysed by thiosulfate/3-mercaptopyruvate sulfurtransferase: EJ357_21280, EJ357_34440.
- 2-Dehydro-3-deoxy-L-galactonate <=> (4S)-4,6-Dihydroxy-2,5-dioxohexanoate. 2-Dehydro-3-deoxy-L-galactonate + NAD+ <=> (4S)-4,6-Dihydroxy-2,5-dioxohexanoate + NADH + H+ (R11035, EC 1.1.1.389). Catalysed by 2-dehydro-3-deoxy-L-galactonate 5-dehydrogenase: EJ357_45950.
- Parapyruvate <=> Pyruvate. Parapyruvate <=> 2 Pyruvate (R00008, EC 4.1.3.17). Catalysed by 4-hydroxy-4-methyl-2-oxoglutarate aldolase: EJ357_41220.
- Carbamoyl phosphate <=> Ammonia + CO2. ATP + Ammonia + HCO3- <=> ADP + Carbamoyl phosphate + H2O (R00150, EC 2.7.2.2). Catalysed by carbamate kinase: EJ357_43760.
- D-Glucose 1-phosphate <=> UDP-glucose. UTP + D-Glucose 1-phosphate <=> Diphosphate + UDP-glucose (R00289, EC 2.7.7.9). Catalysed by UTP--glucose-1-phosphate uridylyltransferase: EJ357_04340, galU (EJ357_07225), galU (EJ357_19240).
- UDP-glucose <=> UDP-glucuronate. UDP-glucose + H2O + 2 NAD+ <=> UDP-glucuronate + 2 NADH + 2 H+ (R00286, EC 1.1.1.22). Catalysed by UDPglucose 6-dehydrogenase: EJ357_18360, EJ357_27860.
- 4-Carboxy-4-hydroxy-2-oxoadipate <=> Pyruvate + Oxaloacetate. 4-Carboxy-4-hydroxy-2-oxoadipate <=> Oxaloacetate + Pyruvate (R00350, EC 4.1.3.17). Catalysed by 4-hydroxy-4-methyl-2-oxoglutarate aldolase: EJ357_41220.
- O-Phospho-L-serine <=> L-Serine. O-Phospho-L-serine + H2O <=> L-Serine + Orthophosphate (R00582, EC 3.1.3.3). Catalysed by phosphoserine phosphatase: serB (EJ357_10330), EJ357_23085.
- (R)-Lactate <=> Pyruvate. (R)-Lactate + NAD+ <=> Pyruvate + NADH + H+ (R00704, EC 1.1.1.28). Catalysed by D-lactate dehydrogenase: EJ357_12425.
- Ethanol <=> Acetaldehyde. Ethanol + NADP+ <=> Acetaldehyde + NADPH + H+ (R00746, EC 1.1.1.2). Catalysed by alcohol dehydrogenase (NADP+): EJ357_29270.
- Ethanol <=> Acetaldehyde. Ethanol + NAD+ <=> Acetaldehyde + NADH + H+ (R00754, EC 1.1.1.1). Catalysed by S-(hydroxymethyl)glutathione dehydrogenase / alcohol dehydrogenase: EJ357_09670, EJ357_13560; alcohol dehydrogenase, propanol-preferring: EJ357_16490, EJ357_43780, EJ357_44465, EJ357_44855.
- D-Fructose 1-phosphate <=> Glycerone phosphate. D-Fructose 1-phosphate <=> Glycerone phosphate + D-Glyceraldehyde (R02568, EC 4.1.2.13). Catalysed by fructose-bisphosphate aldolase, class II: EJ357_25280, EJ357_41850; fructose-bisphosphate aldolase, class I: EJ357_43520.
- D-Glucose 1-phosphate <=> alpha-D-Glucose. D-Glucose 1-phosphate + H2O <=> alpha-D-Glucose + Orthophosphate (R00947, EC 3.1.3.10). Catalysed by glucose-1-phosphatase: EJ357_38435.
- alpha-D-Glucose <=> beta-D-Glucose (R01602, EC 5.1.3.3). Catalysed by aldose 1-epimerase: EJ357_14015, EJ357_14200, EJ357_25270.
- beta-D-Glucose <=> beta-D-Glucose 6-phosphate. ATP + beta-D-Glucose <=> ADP + beta-D-Glucose 6-phosphate (R01600, EC 2.7.1.2). Catalysed by glucokinase: EJ357_05195, EJ357_12475, EJ357_20715, EJ357_37940.
- beta-D-Glucose <=> beta-D-Glucose 6-phosphate. Polyphosphate + beta-D-Glucose <=> Polyphosphate + beta-D-Glucose 6-phosphate (R02187, EC 2.7.1.63). Catalysed by polyphosphate glucokinase: EJ357_29780.
- alpha-D-Glucose <=> alpha-D-Glucose 6-phosphate. ATP + alpha-D-Glucose <=> ADP + alpha-D-Glucose 6-phosphate (R01786, EC 2.7.1.2). Catalysed by glucokinase: EJ357_05195, EJ357_12475, EJ357_20715, EJ357_37940.
- alpha-D-Glucose <=> alpha-D-Glucose 6-phosphate. Polyphosphate + alpha-D-Glucose <=> Polyphosphate + alpha-D-Glucose 6-phosphate (R02189, EC 2.7.1.63). Catalysed by polyphosphate glucokinase: EJ357_29780.
- D-Glucose 1-phosphate <=> alpha-D-Glucose 6-phosphate (R00959, EC 5.4.2.2). Catalysed by phosphoglucomutase: EJ357_01985.
- Butanoyl-CoA <=> Crotonoyl-CoA. Butanoyl-CoA + FAD <=> FADH2 + Crotonoyl-CoA (R01175, EC 1.3.8.1). Catalysed by butyryl-CoA dehydrogenase: EJ357_09645.
- Butanoyl-CoA <=> Crotonoyl-CoA. Butanoyl-CoA + NADP+ <=> Crotonoyl-CoA + NADPH + H+ (R09738, EC 1.3.1.86). Catalysed by crotonyl-CoA reductase: ccrA (EJ357_38675).
- myo-Inositol <=> 2,4,6/3,5-Pentahydroxycyclohexanone. myo-Inositol + NAD+ <=> 2,4,6/3,5-Pentahydroxycyclohexanone + NADH + H+ (R01183, EC 1.1.1.18). Catalysed by myo-inositol 2-dehydrogenase / D-chiro-inositol 1-dehydrogenase: EJ357_05660, EJ357_37930, EJ357_41160, EJ357_41170.
- 2,4,6/3,5-Pentahydroxycyclohexanone <=> 3D-3,5/4-Trihydroxycyclohexane-1,2-dione. 2,4,6/3,5-Pentahydroxycyclohexanone <=> 3D-3,5/4-Trihydroxycyclohexane-1,2-dione + H2O (R02782, EC 4.2.1.44). Catalysed by inosose dehydratase: EJ357_05650, EJ357_16470, EJ357_41155.
- 3D-3,5/4-Trihydroxycyclohexane-1,2-dione <=> 5-Deoxy-D-glucuronate. 3D-3,5/4-Trihydroxycyclohexane-1,2-dione + H2O <=> 5-Deoxy-D-glucuronate (R08603, EC 3.7.1.22). Catalysed by 3D-(3,5/4)-trihydroxycyclohexane-1,2-dione acylhydrolase (decyclizing): iolD (EJ357_16450), iolD (EJ357_41120).
- 5-Deoxy-D-glucuronate <=> 2-Deoxy-5-keto-D-gluconic acid (R08503, EC 5.3.1.30). Catalysed by 5-deoxy-glucuronate isomerase: iolB (EJ357_41125).
- 2-Deoxy-5-keto-D-gluconic acid <=> 2-Deoxy-5-keto-D-gluconic acid 6-phosphate. 2-Deoxy-5-keto-D-gluconic acid + ATP <=> 2-Deoxy-5-keto-D-gluconic acid 6-phosphate + ADP (R05661, EC 2.7.1.92). Catalysed by 5-dehydro-2-deoxygluconokinase: iolC (EJ357_16465), iolC (EJ357_41135).
- Benzoyl phosphate <=> Benzoate. Benzoyl phosphate + H2O <=> Benzoate + Orthophosphate (R01421, EC 3.6.1.7). Catalysed by acylphosphatase: EJ357_32930.
- Cholesterol <=> Cholest-4-en-3-one. Cholesterol + Oxygen <=> Cholest-4-en-3-one + Hydrogen peroxide (R01459, EC 1.1.3.6). Catalysed by cholesterol oxidase: EJ357_12505, EJ357_28205.
- Cholest-4-en-3-one <=> Delta4-Dafachronic acid. Cholest-4-en-3-one + 6 Reduced ferredoxin + 6 H+ + 3 Oxygen <=> Delta4-Dafachronic acid + 6 Oxidized ferredoxin + 4 H2O (R11357, EC 1.14.15.29). Catalysed by cholest-4-en-3-one 26-monooxygenase: EJ357_13700.
- Delta4-Dafachronic acid <=> (25S)-3-Oxocholest-4-en-26-oyl-CoA. ATP + Delta4-Dafachronic acid + CoA <=> AMP + Diphosphate + (25S)-3-Oxocholest-4-en-26-oyl-CoA (R10770, EC 6.2.1.42). Catalysed by 3-oxocholest-4-en-26-oate---CoA ligase: EJ357_44110.
